Cardiolipin Biosynthesis CL(22:5(4Z,7Z,10Z,13Z,16Z)/18:2(9Z,12Z)/22:6(4Z,7Z,10Z,13Z,16Z,19Z)/20:4(5Z,8Z,11Z,14Z)) (SMP0705361)

Organism: Rattus norvegicus
Category: Metabolite Pathway / Metabolic

Description
Cardiolipin (CL) is an important component of the inner mitochondrial membrane where it constitutes about 20% of the total lipid composition. It is essential for the optimal function of numerous enzymes that are involved in mitochondrial energy metabolism (Wikipedia). Cardiolipin biosynthesis occurs mainly in the mitochondria, but there also exists an alternative synthesis route for CDP-diacylglycerol that takes place in the endoplasmic reticulum. This second route may supplement this pathway. All membrane-localized enzymes are coloured dark green in the image. First, dihydroxyacetone phosphate (or glycerone phosphate) from glycolysis is used by the cytosolic enzyme glycerol-3-phosphate dehydrogenase [NAD(+)] to synthesize sn-glycerol 3-phosphate. Second, the mitochondrial outer membrane enzyme glycerol-3-phosphate acyltransferase esterifies an acyl-group to the sn-1 position of sn-glycerol 3-phosphate to form 1-acyl-sn-glycerol 3-phosphate (lysophosphatidic acid or LPA). Third, the enzyme 1-acyl-sn-glycerol-3-phosphate acyltransferase converts LPA into phosphatidic acid (PA or 1,2-diacyl-sn-glycerol 3-phosphate) by esterifying an acyl-group to the sn-2 position of the glycerol backbone. PA is then transferred to the inner mitochondrial membrane to continue cardiolipin synthesis. Fourth, magnesium-dependent phosphatidate cytidylyltransferase catalyzes the conversion of PA into CDP-diacylglycerol. Fifth, CDP-diacylglycerol--glycerol-3-phosphate 3-phosphatidyltransferase synthesizes phosphatidylglycerophosphate (PGP). Sixth, phosphatidylglycerophosphatase and protein-tyrosine phosphatase dephosphorylates PGP to form phosphatidylglycerol (PG). Last, cardiolipin synthase catalyzes the synthesis of cardiolipin by transferring a phosphatidyl group from a second CDP-diacylglycerol to PG. It requires a divalent metal cation cofactor.

References
PMID 15057822, PMID 22673903, PMID 15489334, PMID 15632090